One subsystem of Generated by homology with MetaCyc database (JunGeng/Microbiota-D3), a genome-scale metabolic model of Bacteroides thetaiotaomicron: 3 reactions and 3 genes.

1. phosphoribosylaminemdashglycine ligase;phosphoribosylglycinamidine synthetase;phosphoribosylglycinamide ligase, EC 6.3.4.13
   5-phospho-beta-D-ribosylamine + ATP + glycine -> N1-(5-phospho-beta-D-ribosyl)glycinamide + ADP + H+ + phosphate  (system)
   Genes: NP_812165.1

2. phosphoribosylformylglycinamidine synthase;phosphoribosylformylglycinamide synthetase;phosphoribosylformylglycinamidine synthetase, EC 6.3.5.3
   N2-formyl-N1-(5-phospho-beta-D-ribosyl)glycinamide + ATP + L-glutamine + H2O -> 2-(formamido)-N1-(5-phospho-beta-D-ribosyl)acetamidine + ADP + L-glutamate + H+ + phosphate  (system)
   Genes: NP_810646.1

3. amidophosphoribosyltransferase;phosphoribosylpyrophosphate amidotransferase, EC 2.4.2.14
   5-phospho-beta-D-ribosylamine + L-glutamate + diphosphate <-> L-glutamine + 5-phospho-alpha-D-ribose 1-diphosphate + H2O  (system)
   Genes: NP_813493.1

Genes: NP_812165.1, NP_810646.1, NP_813493.1

Subsystem: 5-aminoimidazole ribonucleotide biosynthesis I